# De Novo Triacylglycerol Biosynthesis TG(18:0/22:5(7Z,10Z,13Z,16Z,19Z)/18:1(11Z)) (SMP0133343)

Organism: Mus musculus
Category: Metabolite Pathway / Metabolic

## Reactions among these elements
1. Dihydroxyacetone phosphate + NADH => Glycerol 3-phosphate + NAD; catalyst: Glycerol-3-phosphate dehydrogenase [NAD(+)], cytoplasmic (Gpd1)
2. Stearoyl-CoA + Glycerol 3-phosphate => Coenzyme A + LysoPA(18:0/0:0); catalyst: Glycerol-3-phosphate acyltransferase (Gpam), glycerol-3-phosphate acyltransferase
3. LysoPA(18:0/0:0) + Clupanodonoyl-CoA => Coenzyme A + PA(18:0/22:5(7Z,10Z,13Z,16Z,19Z)); catalyst: 1-Acyl-sn-glycerol-3-phosphate acyltransferase (Agpat2)
4. PA(18:0/22:5(7Z,10Z,13Z,16Z,19Z)) + Water => DG(18:0/22:5(7Z,10Z,13Z,16Z,19Z)/0:0) + Phosphate; catalyst: Phosphatidate phosphatase (Lpin1)
5. DG(18:0/22:5(7Z,10Z,13Z,16Z,19Z)/0:0) + cis-Vaccenoyl-CoA => TG(18:0/22:5(7Z,10Z,13Z,16Z,19Z)/18:1(11Z)) + Coenzyme A; catalyst: Diacylglycerol O-acyltransferase

## Proteins
Glycerol-3-phosphate dehydrogenase [NAD(+)], cytoplasmic (Gpd1, P13707)

## Metabolites
cis-Vaccenoyl-CoA; Clupanodonoyl-CoA; Coenzyme A; DG(18:0/22:5(7Z,10Z,13Z,16Z,19Z)/0:0); Dihydroxyacetone phosphate; Glycerol 3-phosphate; Hydrogen Ion; LysoPA(18:0/0:0); NAD; NADH; PA(18:0/22:5(7Z,10Z,13Z,16Z,19Z)); Phosphate; Stearoyl-CoA; TG(18:0/22:5(7Z,10Z,13Z,16Z,19Z)/18:1(11Z)); Water

## Description
A triglyceride (TG, triacylglycerol, TAG, or triacylglyceride) is an ester derived from glycerol and three fatty acids. Triglycerides are the main constituents of body fat in humans and other animals, as well as vegetable fat. They are also present in the blood to enable the bidirectional transference of adipose fat and blood glucose from the liver, and are a major component of human skin oils. (Wikipedia) De novo biosynthesis of triglycerides is also known as the phosphatidic acid pathway, and it is mainly associated with the liver and adipose tissue. All membrane-localized enzymes are coloured dark green in the image. First, dihydroxyacetone phosphate (or glycerone phosphate) from glycolysis is used by the cytosolic enzyme glycerol-3-phosphate dehydrogenase [NAD(+)] to synthesize sn-glycerol 3-phosphate. Second, the mitochondrial outer membrane enzyme glycerol-3-phosphate acyltransferase esterifies an acyl-group to the sn-1 position of sn-glycerol 3-phosphate to form 1-acyl-sn-glycerol 3-phosphate (lysophosphatidic acid or LPA). The next three steps are localized to the endoplasmic reticulum membrane. The enzyme 1-acyl-sn-glycerol-3-phosphate acyltransferase converts LPA into phosphatidic acid (1,2-diacyl-sn-glycerol 3-phosphate) by esterifying an acyl-group to the sn-2 position of the glycerol backbone. Next, magnesium-dependent phosphatidate phosphatase catalyzes the conversion of phosphatidic acid into diacylglycerol. Last, the enzyme diacylglycerol O-acyltransferase synthesizes triacylglycerol from diacylglycerol and a fatty acyl-CoA.

## References
PMID 3027100, PMID 3755721, PMID 3015943, PMID 1721057, PMID 16682971, PMID 16141072, PMID 9299423, PMID 14656967, PMID 15367102, PMID 11792863, PMID 11138012, PMID 9789033